One subsystem of SRR9274569.asm1 (Gibbons-Lab/2021_microbiome_course_data), a genome-scale metabolic model of an organism or community that the file does not name: 6 reactions and 2 genes.
The model file names no subsystems; reactions are grouped by the subsystem or pathway that their identifiers have in BiGG, VMH, KEGG or MetaCyc, so a group may be only a fragment of its pathway.

1. Hydroxymethylpyrimidine kinase (CTP)
   4-Amino-5-hydroxymethyl-2-methylpyrimidine + CTP -> 4-Amino-2-methyl-5-phosphomethylpyrimidine + CDP + H+  (cytosol)
   Genes: k141_35_289

2. Hydroxymethylpyrimidine kinase (UTP)
   4-Amino-5-hydroxymethyl-2-methylpyrimidine + UTP -> 4-Amino-2-methyl-5-phosphomethylpyrimidine + H+ + UDP  (cytosol)
   Genes: k141_35_289

3. Hydroxymethylpyrimidine kinase (GTP)
   4-Amino-5-hydroxymethyl-2-methylpyrimidine + GTP -> 4-Amino-2-methyl-5-phosphomethylpyrimidine + GDP + H+  (cytosol)
   Genes: k141_35_289

4. Phosphopantothenate-cysteine ligase, EC 6.3.2.5
   D-4'-Phosphopantothenate + CTP + L-Cysteine -> N-((R)-4-Phosphopantothenoyl)-L-cysteine + CDP + H+ + Phosphate  (cytosol)
   Genes: k141_39_499

5. 5-hydroxybenzimidazole synthase
   5-amino-1-(5-phospho-D-ribosyl)imidazole -> 5-hydroxybenzimidazole + Formate + Ammonium + Phosphate  (cytosol)

6. 5-hydroxybenzimidazole methyltransferase
   5-hydroxybenzimidazole + 2 S-Adenosyl-L-methionine + NADPH -> 2 S-Adenosyl-L-homocysteine + 5,6-Dimethylbenzimidazole + H2O + H+ + NADP+  (cytosol)

Genes: k141_35_289, k141_39_499

Subsystem: Vitamins and Cofactor Biosynthesis